Pyrimidine synthesis in Staphylococcus aureus M0210
Subsystem of AGORA2 Staphylococcus aureus M0210, a genome-scale metabolic model of Staphylococcus aureus M0210, version 2.01. It holds 23 reactions and 14 genes.

1. Carbamoyl-Phosphate Synthase (Glutamine-Hydrolysing) (CBPS), EC 6.3.5.5
   2 ATP + L-glutamine + H2O + Bicarbonate => 2 ADP + Carbamoyl phosphate + L-glutamate + 2 H+ + phosphate  (cytosol)
   Genes: 1224921.3.88_4.peg or 1224921.3.89_1.peg
   Rhea 18636; KEGG R00575; MetaNetX MNXR96485

2. aspartate carbamoyltransferase (ASPCT), EC 2.1.3.2
   L-aspartate + Carbamoyl phosphate => N-Carbamoyl-L-aspartate + H+ + phosphate  (cytosol)
   Genes: 1224921.3.86_5.peg
   Rhea 20016; KEGG R01397; MetaNetX MNXR96080

3. Dihydroorotase (DHORTS), EC 3.5.2.3
   (S)-dihydroorotate + H2O <=> N-Carbamoyl-L-aspartate + H+  (cytosol)
   Genes: 1224921.3.87_6.peg
   Rhea 24299; KEGG R01993; MetaNetX MNXR97428

4. CTP Synthase (Glutamine) (CTPS2), EC 6.3.4.2
   ATP + L-glutamine + H2O + UTP => ADP + CTP + L-glutamate + 2 H+ + phosphate  (cytosol)
   Genes: 1224921.3.1037_19.peg
   Rhea 26429; KEGG R00573; MetaNetX MNXR96945

5. dihydoorotic acid dehydrogenase (quinone8) (DHORD2), EC 1.3.5.2
   (S)-dihydroorotate + Ubiquinone-8 => Orotate + Ubiquinol-8  (cytosol)
   Genes: 1224921.3.1491_12.peg
   MetaNetX MNXR68704

6. Orotidine-5-phosphate pyrophosphate phosphoribosyltransferase (OROTPT), EC 2.4.2.10
   Orotate + 5-Phospho-alpha-D-ribose 1-diphosphate => Orotidine 5-phosphate + Diphosphate  (cytosol)
   Genes: 1224921.3.91_13.peg
   MetaNetX MNXR69599

7. Orotidine-5-Phosphate Decarboxylase (OMPDC), EC 4.1.1.23
   H+ + Orotidine 5-phosphate => CO2 + UMP  (cytosol)
   Genes: 1224921.3.90_14.peg
   Rhea 11599; KEGG R00965; MetaNetX MNXR102190

8. dihydroorotic acid (menaquinone-8) (DHORD5), EC 1.3.5.2
   (S)-dihydroorotate + Menaquinone 8 => Menaquinol 8 + Orotate  (cytosol)
   Genes: 1224921.3.1491_12.peg
   MetaNetX MNXR26702

9. Uridine Kinase (ATP:Uridine) (URIK1), EC 2.7.1.213, 2.7.1.48
   ATP + Uridine => ADP + H+ + UMP  (cytosol)
   Genes: B954_RS06495
   KEGG R00964; MetaNetX MNXR105162

10. cytidine kinase (dCTP:Cytidine) (URIK10), EC 2.7.1.48
   Cytidine + dCTP => CMP + dCDP + H+  (cytosol)
   Genes: B954_RS06495
   MetaNetX MNXR73903

11. cytidine kinase (dUTP:Cytidine) (URIK11), EC 2.7.1.48
   Cytidine + dUTP => CMP + dUDP + H+  (cytosol)
   Genes: B954_RS06495
   MetaNetX MNXR73904

12. cytidine kinase (dATP:Cytidine) (URIK12), EC 2.7.1.48
   Cytidine + dATP => CMP + dADP + H+  (cytosol)
   Genes: B954_RS06495
   MetaNetX MNXR59265

13. cytidine kinase (dGTP:Cytidine) (URIK13), EC 2.7.1.48
   Cytidine + dGTP => CMP + dGDP + H+  (cytosol)
   Genes: B954_RS06495
   MetaNetX MNXR73843

14. cytidine kinase (dTTP:Cytidine) (URIK14), EC 2.7.1.48
   Cytidine + dTTP => CMP + dTDP + H+  (cytosol)
   Genes: B954_RS06495
   MetaNetX MNXR73844

15. uridine kinase (GTP:Uridine) (URIK2), EC 2.7.1.48
   GTP + Uridine => GDP + H+ + UMP  (cytosol)
   Genes: B954_RS06495
   KEGG R00968; MetaNetX MNXR105163

16. uridine kinase (ITP:Uridine) (URIK3), EC 2.7.1.48
   ITP(3-) + Uridine => H+ + IDP(3-) + UMP  (cytosol)
   Genes: B954_RS06495
   KEGG R00970; MetaNetX MNXR105164

17. uridine kinase (UTP:Uridine) (URIK4), EC 2.7.1.48
   Uridine + UTP => H+ + UDP + UMP  (cytosol)
   Genes: B954_RS06495
   MetaNetX MNXR73712

18. uridine kinase (dCTP:Uridine) (URIK5), EC 2.7.1.48
   dCTP + Uridine => dCDP + H+ + UMP  (cytosol)
   Genes: B954_RS06495
   MetaNetX MNXR73895

19. uridine kinase (dUTP:Uridine) (URIK6), EC 2.7.1.48
   dUTP + Uridine => dUDP + H+ + UMP  (cytosol)
   Genes: B954_RS06495
   MetaNetX MNXR73896

20. uridine kinase (dATP:Uridine) (URIK7), EC 2.7.1.48
   dATP + Uridine => dADP + H+ + UMP  (cytosol)
   Genes: B954_RS06495
   MetaNetX MNXR59266

21. uridine kinase (dGTP:Uridine) (URIK8), EC 2.7.1.48
   dGTP + Uridine => dGDP + H+ + UMP  (cytosol)
   Genes: B954_RS06495
   MetaNetX MNXR73814

22. uridine kinase (dTTP:Uridine) (URIK9), EC 2.7.1.48
   dTTP + Uridine => dTDP + H+ + UMP  (cytosol)
   Genes: B954_RS06495
   MetaNetX MNXR73845

23. yUMP synthetase (YUMPS), EC 4.2.1.70
   alpha-D-Ribose 5-phosphate + uracil <=> H2O + Pseudouridine 5-phosphate  (cytosol)
   Genes: (B954_RS09825 and B954_RS04830) or (B954_RS05920 and unknown genes and B954_RS07180 and B954_RS04460 and unknown gene)
   MetaNetX MNXR70083

Genes: 1224921.3.86_5.peg, 1224921.3.88_4.peg, 1224921.3.89_1.peg, 1224921.3.1037_19.peg, 1224921.3.1491_12.peg, 1224921.3.87_6.peg, 1224921.3.90_14.peg, 1224921.3.91_13.peg, B954_RS06495, B954_RS09825, B954_RS04830, B954_RS05920, B954_RS07180, B954_RS04460